Cardiolipin Biosynthesis CL(18:2(9Z,11Z)/20:4(5Z,8Z,11Z,14Z)/16:1(9Z)/16:0) (PW299812)

Organism: Mus musculus
Category: Metabolic
Propagated by homology from PW218289

Summary
Cardiolipin (CL) is an important component of the inner mitochondrial membrane where it constitutes about 20% of the total lipid composition. It is essential for the optimal function of numerous enzymes that are involved in mitochondrial energy metabolism (Wikipedia). Cardiolipin biosynthesis occurs mainly in the mitochondria, but there also exists an alternative synthesis route for CDP-diacylglycerol that takes place in the endoplasmic reticulum. This second route may supplement this pathway. All membrane-localized enzymes are coloured dark green in the image. First, dihydroxyacetone phosphate (or glycerone phosphate) from glycolysis is used by the cytosolic enzyme glycerol-3-phosphate dehydrogenase [NAD(+)] to synthesize sn-glycerol 3-phosphate. Second, the mitochondrial outer membrane enzyme glycerol-3-phosphate acyltransferase esterifies an acyl-group to the sn-1 position of sn-glycerol 3-phosphate to form 1-acyl-sn-glycerol 3-phosphate (lysophosphatidic acid or LPA). Third, the enzyme 1-acyl-sn-glycerol-3-phosphate acyltransferase converts LPA into phosphatidic acid (PA or 1,2-diacyl-sn-glycerol 3-phosphate) by esterifying an acyl-group to the sn-2 position of the glycerol backbone. PA is then transferred to the inner mitochondrial membrane to continue cardiolipin synthesis. Fourth, magnesium-dependent phosphatidate cytidylyltransferase catalyzes the conversion of PA into CDP-diacylglycerol. Fifth, CDP-diacylglycerol--glycerol-3-phosphate 3-phosphatidyltransferase synthesizes phosphatidylglycerophosphate (PGP). Sixth, phosphatidylglycerophosphatase and protein-tyrosine phosphatase dephosphorylates PGP to form phosphatidylglycerol (PG). Last, cardiolipin synthase catalyzes the synthesis of cardiolipin by transferring a phosphatidyl group from a second CDP-diacylglycerol to PG. It requires a divalent metal cation cofactor.

Reactions among these elements
1. Dihydroxyacetone phosphate + NADH => Glycerol 3-phosphate + NAD; catalysed by Glycerol-3-phosphate dehydrogenase [NAD(+)], cytoplasmic (Gpd1)

Proteins
Glycerol-3-phosphate dehydrogenase [NAD(+)], cytoplasmic (Gpd1, P13707); Glycerol-3-phosphate dehydrogenase [NAD(+)], cytoplasmic (Gpd1, Q5DTS5); 1-Acyl-sn-glycerol-3-phosphate acyltransferase epsilon (Agpat5, Q9D1E8); 1-acyl-sn-glycerol-3-phosphate acyltransferase epsilon (Agpat5, Q8CGN6); Phosphatidate cytidylyltransferase 2 (Cds2, Q99L43); Phosphatidate cytidylyltransferase 2 (Cds2, Q6NSU1); CDP-diacylglycerol--glycerol-3-phosphate 3-phosphatidyltransferase, mitochondrial (Pgs1, Q8BHF7); CDP-diacylglycerol--glycerol-3-phosphate 3-phosphatidyltransferase, mitochondrial (Pgs1, Q8R4R7); Phosphatidylglycerophosphatase and protein-tyrosine phosphatase 1 (Ptpmt1, Q66GT5); Phosphatidylglycerophosphatase and protein-tyrosine phosphatase 1 (Ptpmt1, Q9D622); Glycerol-3-phosphate acyltransferase; Cardiolipin synthase

Genes in the diagram
Gpam, Crls1

Metabolites
(9Z,11Z)-Octadecadienoyl-CoA; Arachidonyl-CoA; CDP-DG(16:1(9Z)/16:0); Coenzyme A; Cytidine monophosphate; Cytidine triphosphate; Dihydroxyacetone phosphate; Glycerol 3-phosphate; Hydrogen Ion; NAD; NADH; PG(16:0/16:0); Phosphate; Pyrophosphate; Water